Hyphomicrobium (asaldivar93/cobra): Reactions with no subsystem (part 5 of 6)
Organism: an organism or community that the file does not name
1139 reactions and 2663 genes.

732. _RXN1G_962
   a trans-delta2-cis-delta17-C36:2-[acp] + NADH + H+ -> a cis-delta17-C36:1-[acp] + NAD+  (cytosol)
   Genes: G185E-5668

733. _RXN1G_1053
   a cis-delta19-3-oxo-C38:1-[acp] + NADPH + H+ <-> a cis-delta19-3-hydroxyC38:1-[acp] + NADP+  (cytosol)
   Genes: G185E-5667

734. _RXN1G_1084
   a cis-delta19-3-hydroxyC38:1-[acp] <-> a trans-delta2-cis-delta19-C38:2-[acp] + H2O  (cytosol)
   Genes: G185E-4778 or G185E-4777

735. _RXN1G_1130
   a trans-delta2-cis-delta19-C38:2-[acp] + NADH + H+ <-> a cis-delta19-C38:1-[acp] + NAD+  (cytosol)
   Genes: G185E-5668

736. _RXN1G_287
   a cis-delta21-3-oxo-C40:1-[acp] + NADPH + H+ <-> a cis-delta21-3-hydroxyC40:1-[acp] + NADP+  (cytosol)
   Genes: G185E-5667

737. _RXN1G_355
   a cis-delta21-3-hydroxyC40:1-[acp] <-> a trans-delta2-cis-delta21-C40:2-[acp] + H2O  (cytosol)
   Genes: G185E-4778 or G185E-4777

738. _RXN1G_53
   a trans-delta2-cis-delta21-C40:2-[acp] <-> a cis,cis-delta3,21-C40:2-[acp]  (cytosol)
   Genes: G185E-5309 or G185E-5308

739. _RXN1G_408
   a cis,cis-delta5,17-3-oxo-C36:2-[acp] + NADPH + H+ <-> a cis,cis-delta5,17-3-hydroxyC36:2[acp] + NADP+  (cytosol)
   Genes: G185E-5667

740. _RXN1G_464
   a cis,cis-delta5,17-3-hydroxyC36:2[acp] <-> a trans-delta2-cis,cis-5,17-C36:3-[acp] + H2O  (cytosol)
   Genes: G185E-4778 or G185E-4777

741. _RXN1G_193
   a trans-delta2-cis,cis-5,17-C36:3-[acp] + NADH + H+ <-> a cis,cis-delta5,17-C36:2-[acp] + NAD+  (cytosol)
   Genes: G185E-5668

742. _RXN1G_262
   a cis,cis-delta7,19-3-oxo-C38:2-[acp] + NADPH + H+ <-> a cis,cis-delta7,19-3-hydroxyC38:2-[acp] + NADP+  (cytosol)
   Genes: G185E-5667

743. _RXN1G_308
   a cis,cis-delta7,19-3-hydroxyC38:2-[acp] <-> a trans-delta2-cis-cis-delta7-19-C38:3-[acp] + H2O  (cytosol)
   Genes: G185E-4778 or G185E-4777

744. _RXN1G_339
   a trans-delta2-cis-cis-delta7-19-C38:3-[acp] + NADH + H+ <-> a cis,cis-delta7,19-C38:2-[acp] + NAD+  (cytosol)
   Genes: G185E-5668

745. _RXN1G_252
   a cis,cis-delta9,21-3-oxo-C40:2-[acp] + NADPH + H+ <-> a cis,cis-delta 9,21-3-hydroxy C40:2-[acyl-carrier-protein] + NADP+  (cytosol)
   Genes: G185E-5667

746. _RXN1G_309
   a cis,cis-delta 9,21-3-hydroxy C40:2-[acyl-carrier-protein] <-> a trans-delta2-cis,cis-9,21-C40:3-[acp] + H2O  (cytosol)
   Genes: G185E-4778 or G185E-4777

747. _RXN1G_509
   a trans-delta2-cis,cis-9,21-C40:3-[acp] + NADH + H+ <-> a cis,cis-delta9,21-C40:2-[acp] + NAD+  (cytosol)
   Genes: G185E-5668

748. _RXN1G_637
   a cis,cis-delta11,23-3-oxo-C42:2-[acp] + NADPH + H+ <-> a cis,cis-delta 11,23-3-hydroxy C42:2-[acyl-carrier-protein] + NADP+  (cytosol)
   Genes: G185E-5667

749. _RXN1G_127
   a cis,cis-delta 11,23-3-hydroxy C42:2-[acyl-carrier-protein] <-> a trans-delta2-cis,cis-delta11,23-C42:3-[acp] + H2O  (cytosol)
   Genes: G185E-4778 or G185E-4777

750. _RXN1G_196
   a trans-delta2-cis,cis-delta11,23-C42:3-[acp] + NADH + H+ <-> a cis,cis-delta11,23-C42:2-[acp] + NAD+  (cytosol)
   Genes: G185E-5668

751. _RXN1G_203
   a cis,cis-delta13,25-3-oxo-C44:2-[acp] + NADPH + H+ <-> a cis,cis 13,25-3-hydroxy C44:2-[acyl-carrier-protein] + NADP+  (cytosol)
   Genes: G185E-5667

752. _RXN1G_294
   a cis,cis 13,25-3-hydroxy C44:2-[acyl-carrier-protein] <-> a trans-delta2-cis,cis-delta13,25-C44:3-[acp] + H2O  (cytosol)
   Genes: G185E-4778 or G185E-4777

753. _RXN1G_337
   a trans-delta2-cis,cis-delta13,25-C44:3-[acp] + NADH + H+ <-> a cis,cis-delta13,25-C44:2-[acp] + NAD+  (cytosol)
   Genes: G185E-5668

754. _RXN1G_481
   a cis,cis-delta15,27-3-oxo-C46:2-[acp] + NADPH + H+ <-> a cis,cis-delta15,27-3-hydroxyC46:2-[acp] + NADP+  (cytosol)
   Genes: G185E-5667

755. _RXN1G_554
   a cis,cis-delta15,27-3-hydroxyC46:2-[acp] <-> a trans-delta2-cis,cis-delta15,27-C46:3-[acp] + H2O  (cytosol)
   Genes: G185E-4779 or G185E-4778

756. _RXN1G_607
   a trans-delta2-cis,cis-delta15,27-C46:3-[acp] + NADH + H+ <-> a cis,cis-delta15,27-C46:2-[acp] + NAD+  (cytosol)
   Genes: G185E-5668

757. _RXN1G_717
   a cis,cis-delta17,29-3-oxo-C48:2-[acp] + NADPH + H+ <-> a cis,cis-delta 17,29-3-hydroxy C48:2-[acyl-carrier-protein] + NADP+  (cytosol)
   Genes: G185E-5667

758. _RXN1G_760
   a cis,cis-delta 17,29-3-hydroxy C48:2-[acyl-carrier-protein] <-> a trans-delta2-cis,cis-delta17,29-C48:3-[acp] + H2O  (cytosol)
   Genes: G185E-4779 or G185E-4778

759. _RXN1G_820
   a trans-delta2-cis,cis-delta17,29-C48:3-[acp] + NADH + H+ <-> a cis,cis-delta17,29-C48:2-[acp] + NAD+  (cytosol)
   Genes: G185E-5668

760. _RXN1G_951
   a cis,cis-delta19,31-3-oxo-C50:2-[acp] + NADPH + H+ <-> a cis,cis-delta19,31-3-hydroxyC50:2-[acp] + NADP+  (cytosol)
   Genes: G185E-5667

761. _RXN1G_1004
   a cis,cis-delta19,31-3-hydroxyC50:2-[acp] <-> a trans-delta2-cis,cis-delta19,31-C50:3-[acp] + H2O  (cytosol)
   Genes: G185E-4779 or G185E-4778

762. _RXN1G_1057
   a trans-delta2-cis,cis-delta19,31-C50:3-[acp] + NADH + H+ <-> a cis,cis-delta19,31-C50:2-[acp] + NAD+  (cytosol)
   Genes: G185E-5668

763. _RXN1G_182
   a cis,cis-delta5,23-3-oxo-C42:2-[acp] + NADPH + H+ <-> a cis,cis-delta5,23-3-hydroxyC42:2-[acp] + NADP+  (cytosol)
   Genes: G185E-5667

764. _RXN1G_214
   a cis,cis-delta5,23-3-hydroxyC42:2-[acp] <-> a trans-delta2-cis,cis-delta5,23-C42:3-[acp] + H2O  (cytosol)
   Genes: G185E-4778 or G185E-4777

765. _RXN1G_248
   a trans-delta2-cis,cis-delta5,23-C42:3-[acp] + NADH + H+ <-> a cis,cis-delta5,23-C42:2-[acp] + NAD+  (cytosol)
   Genes: G185E-5668

766. _RXN1G_384
   a cis,cis-delta7,25-3-oxo-C44:2-[acp] + NADPH + H+ <-> a cis,cis-delta7,25-3-hydroxyC44:2-[acp] + NADP+  (cytosol)
   Genes: G185E-5667

767. _RXN1G_425
   a cis,cis-delta7,25-3-hydroxyC44:2-[acp] <-> a trans-delta2-cis,cis-delta7,25-C44:3-[acp] + H2O  (cytosol)
   Genes: G185E-4778 or G185E-4777

768. _RXN1G_468
   a trans-delta2-cis,cis-delta7,25-C44:3-[acp] + NADH + H+ <-> a cis,cis-delta7,25-C44:2-[acp] + NAD+  (cytosol)
   Genes: G185E-5668

769. _RXN1G_613
   a cis,cis-delta9,27-3-oxo-C46:2-[acp] + NADPH + H+ <-> a cis,cis-delta9,27-3-hydroxyC46:2-[acp] + NADP+  (cytosol)
   Genes: G185E-5667

770. _RXN1G_645
   a cis,cis-delta9,27-3-hydroxyC46:2-[acp] <-> a trans-delta2-cis,cis-delta9,27-C46:3-[acp] + H2O  (cytosol)
   Genes: G185E-4779 or G185E-4778

771. _RXN1G_686
   a trans-delta2-cis,cis-delta9,27-C46:3-[acp] + NADH + H+ <-> a cis,cis-delta9,27-C46:2-[acp] + NAD+  (cytosol)
   Genes: G185E-5668

772. _RXN1G_853
   a cis,cis-delta11,29-3-oxo-C48:2-[acp] + NADPH + H+ <-> a cis,cis-delta 11,29-3-hydroxy C48:2-[acyl-carrier-protein] + NADP+  (cytosol)
   Genes: G185E-5667

773. _RXN1G_884
   a cis,cis-delta 11,29-3-hydroxy C48:2-[acyl-carrier-protein] <-> a trans-delta2-cis,cis-delta11,29-C48:3-[acp] + H2O  (cytosol)
   Genes: G185E-4779 or G185E-4778

774. _RXN1G_915
   a trans-delta2-cis,cis-delta11,29-C48:3-[acp] + NADH + H+ <-> a cis,cis-delta11,29-C48:2-[acp] + NAD+  (cytosol)
   Genes: G185E-5668

775. _RXN1G_1050
   a cis,cis-delta13,31-3-oxo-C50:2-[acp] + NADPH + H+ <-> a cis,cis-delta 13,31-3-hydroxy C50:2-[acyl-carrier-protein] + NADP+  (cytosol)
   Genes: G185E-5667

776. _RXN1G_1081
   a cis,cis-delta 13,31-3-hydroxy C50:2-[acyl-carrier-protein] <-> a trans-delta2-cis,cis-delta13,31-C50:3-[acp] + H2O  (cytosol)
   Genes: G185E-4779 or G185E-4778

777. _RXN1G_1117
   a trans-delta2-cis,cis-delta13,31-C50:3-[acp] + NADH + H+ <-> a cis,cis-delta13,31-C50:2-[acp] + NAD+  (cytosol)
   Genes: G185E-5668

778. _RXN1G_1247
   a cis,cis-delta15,33-3-oxo-C52:2-[acp] + NADPH + H+ <-> a cis,cis-delta 15,33-3-hydroxy-C52:2-[acyl-carrier-protein] + NADP+  (cytosol)
   Genes: G185E-5667

779. _RXN1G_1278
   a cis,cis-delta 15,33-3-hydroxy-C52:2-[acyl-carrier-protein] <-> a trans-delta2-cis,cis-delta15,33-C52:3-[acp] + H2O  (cytosol)
   Genes: G185E-4779 or G185E-4778

780. _RXN1G_1325
   a trans-delta2-cis,cis-delta15,33-C52:3-[acp] + NADH + H+ <-> a cis,cis-delta15,33-C52:2-[acp] + NAD+  (cytosol)
   Genes: G185E-5668

781. _RXN1G_409
   a cis,cis-delta19,37-3-oxo-C56:2-[acp] + NADPH + H+ <-> a cis,cis-delta 19,37-3-hydroxy-C56:2-[acyl-carrier-protein] + NADP+  (cytosol)
   Genes: G185E-5667

782. _RXN1G_440
   a cis,cis-delta 19,37-3-hydroxy-C56:2-[acyl-carrier-protein] <-> a trans-delta2-cis,cis-delta19,37-C56:3-[acp] + H2O  (cytosol)
   Genes: G185E-4779 or G185E-4778

783. _RXN1G_471
   a trans-delta2-cis,cis-delta19,37-C56:3-[acp] + NADH + H+ <-> a cis,cis-delta19-37-C56:2-[acp] + NAD+  (cytosol)
   Genes: G185E-5668

784. _RXN1G_617
   a cis,cis-delta21,39-3-oxo-C58:2-[acp] + NADPH + H+ <-> a cis,cis-delta-21,39-3-hydroxy-C58:2-[acyl-carrier-protein] + NADP+  (cytosol)
   Genes: G185E-5667

785. _RXN1G_648
   a cis,cis-delta-21,39-3-hydroxy-C58:2-[acyl-carrier-protein] <-> a trans-delta2-cis,cis-delta21,39-C58:3-[acp] + H2O  (cytosol)
   Genes: G185E-4779 or G185E-4778

786. _RXN1G_679
   a trans-delta2-cis,cis-delta21,39-C58:3-[acp] + NADH + H+ <-> a cis,cis-delta21,39-C58:2-[acp] + NAD+  (cytosol)
   Genes: G185E-5668

787. _RXN1G_98
   CPD1G-204 + 2-carboxyhexacosanoyl-CoA + PKS13 <-> 3-oxo-C85-cis-methoxy-mycolate-pks13 + CoA + AMP + CO2  (cytosol)

788. _RXN1G_295
   CPD1G-252 + 2-carboxyhexacosanoyl-CoA + PKS13 <-> 3-oxo-C86-trans-methoxy-mycolate-pks13 + CO2 + CoA + AMP  (cytosol)

789. _RXN1G_296
   CPD1G-360 + 2-carboxyhexacosanoyl-CoA + PKS13 <-> 3-oxo-C86-cis-keto-mycolate-pks13 + CO2 + CoA + AMP  (cytosol)

790. _RXN1G_297
   CPD1G-408 + 2-carboxyhexacosanoyl-CoA + PKS13 <-> 3-oxo-C87-trans-keto-mycolate-pks13 + CO2 + CoA + AMP  (cytosol)

791. _RXN0_2142
   a (5Z)-3-oxo-dodec-5-enoyl-[acp] + NADPH + H+ <-> a (3R)-hydroxy cis delta5-dodecenoyl-[acp] + NADP+  (cytosol)
   Genes: EG11318

792. _RXN0_2144
   a (3R)-hydroxy cis delta5-dodecenoyl-[acp] <-> H2O + Trans-D3-cis-D5-dodecenoyl-ACPs  (cytosol)
   Genes: EG11284

793. _RXN0_2145
   Trans-D3-cis-D5-dodecenoyl-ACPs + NADH + H+ <-> NAD+ + Cis-dodec-5-enoyl-[acyl-carrier protein] (n-C12:1)  (cytosol)
   Genes: EG11528

794. _RXN1G_4355
   ATP + 3'-phosphoadenosine 5'-{3-[(3R)-3-hydroxy-2,2-dimethyl-4-oxo-4-{[3-({2-[(hexacosanoyl)sulfanyl]ethyl}amino)-3-oxopropyl]amino}butyl] dihydrogen diphosphate} + Bicarbonate <-> 2-carboxyhexacosanoyl-CoA + ADP + Phosphate + H+  (cytosol)
   Genes: G185E-8095 or G185E-7554

795. _RXN1G_181
   CPD1G-124 + 2-carboxyhexacosanoyl-CoA + PKS13 <-> 3-oxo-C78-alpha-mycolate-pks13 + AMP + CoA + CO2  (cytosol)

796. _RXN1G_499
   Behenoyl-ACPs + Malonyl-CoA + H+ <-> 3-oxo-lignoceroyl-ACPs + CO2 + CoA  (cytosol)
   Genes: G185E-6762

797. _RXN1G_508
   3-oxo-lignoceroyl-ACPs + NADPH + H+ <-> R-3-hydroxylignoceroyl-ACPs + NADP+  (cytosol)
   Genes: G185E-6762

798. _RXN1G_517
   R-3-hydroxylignoceroyl-ACPs <-> a trans-tetracos-2-enoyl-[acp] + H2O  (cytosol)
   Genes: G185E-6762

799. _RXN1G_526
   a trans-tetracos-2-enoyl-[acp] + NADH + H+ <-> Lignoceroyl-ACPs + NAD+  (cytosol)
   Genes: G185E-6762

800. _BIOTIN_CARBOXYL_RXN
   a [biotin carboxyl-carrier-protein dimer]-N6-biotinyl-L-lysine + Bicarbonate + ATP -> Phosphate + a [carboxyl-carrier protein dimer]-N6-carboxybiotinyl-L-lysine + ADP + H+  (cytosol)
   Genes: HS05598 or HS01211 or G-10369 or G-10368 or G-10367 or G-15076 or G-10474 or G-10475 or G-10476 or AT5G35360 or EG10276

801. _RXN1G_72
   a cis-delta5-3-oxo-C24:1-[acp] + NADPH + H+ <-> a cis-delta5-3-hydroxyC24:1-[acp] + NADP+  (cytosol)
   Genes: G185E-5667

802. _RXN1G_27
   a cis-delta5-3-hydroxyC24:1-[acp] <-> a trans-delta2-cis-delta5-C24:2-[acp] + H2O  (cytosol)
   Genes: G185E-4778 or G185E-4777

803. _RXN1G_171
   a trans-delta2-cis-delta5-C24:2-[acp] + NADH + H+ <-> a cis-delta5-C24:1-[acp] + NAD+  (cytosol)
   Genes: G185E-5668

804. _RXN1G_488
   a trans-docos-2-enoyl-[acp] + NADH + H+ <-> Behenoyl-ACPs + NAD+  (cytosol)
   Genes: G185E-6762

805. _RXN_16380
   Octadecanoate (n-C18:0) + CoA + ATP <-> Stearoyl-CoA (n-C18:0CoA) + AMP + Diphosphate  (cytosol)

806. _BM_FAME
   1.5e-06 Octadecanoate (n-C18:0) -> FAME  (cytosol)

807. _LIPIDXSYNTHESIS_RXN
   H2O + UDP-2,3-bis(3-hydroxytetradecanoyl)glucosamine -> 2 H+ + 2,3-Bis(3-hydroxytetradecanoyl)-beta-D-glucosaminyl 1-phosphate + UMP  (cytosol)
   Genes: G-55034 or G-55035 or EG12666

808. _LIPIDADISACCHARIDESYNTH_RXN
   2,3-Bis(3-hydroxytetradecanoyl)-beta-D-glucosaminyl 1-phosphate + UDP-2,3-bis(3-hydroxytetradecanoyl)glucosamine <-> H+ + Lipid A Disaccharide + UDP  (cytosol)
   Genes: EG10546

809. _TETRAACYLDISACC4KIN_RXN
   Lipid A Disaccharide + ATP <-> H+ + 2,3,2'3'-Tetrakis(beta-hydroxymyristoyl)-D-glucosaminyl-1,6-beta-D-glucosamine 1,4'-bisphosphate + ADP  (cytosol)
   Genes: EG11409

810. _UDPACYLGLCNACDEACETYL_RXN
   UDP-3-O-(3-hydroxytetradecanoyl)-N-acetylglucosamine + H2O -> UDP-3-O-[(3R)-3-hydroxytetradecanoyl]-alpha-D-glucosamine + Acetate  (cytosol)
   Genes: EG10265

811. _R321_RXN
   Precorrin 3 A + O2 + NADH + H+ <-> Precorrin 3B + H2O + NAD+  (cytosol)
   Genes: G-510 or G-11340

812. _13154_RXN
   Precorrin 6A + NADPH + H+ <-> Precorrin 6B + NADP+  (cytosol)
   Genes: G-488

813. _5412_RXN
   H+ + Precorrin 8 <-> Hydrogenobyrinate  (cytosol)
   Genes: G-490

814. _RXN_9234
   2-[(2E,6E,10E,14E,18E,22E,26E,30E,34E)-3,7,11,15,19,23,27,31,35,39-decamethyltetraconta-2,6,10,14,18,22,26,30,34,38-decaen-1-yl]-6-methoxyphenol + O2 + NADPH + H+ -> 2-[(2E,6E,10E,14E,18E,22E,26E,30E,34E)-3,7,11,15,19,23,27,31,35,39-decamethyltetraconta-2,6,10,14,18,22,26,30,34,38-decaen-1-yl]-6-methoxybenzene-1,4-diol + H2O + NADP+  (cytosol)
   Genes: G-55029

815. _RXN_9241
   2-methoxy-6-(all-trans-nonaprenyl)phenol + O2 + NADPH + H+ -> 2-methoxy-6-[(2E,6E,10E,14E,18E,22E,26E,30E)-3,7,11,15,19,23,27,31,35-nonamethylhexatriaconta-2,6,10,14,18,22,26,30,34-nonaen-1-yl]benzene-1,4-diol + H2O + NADP+  (cytosol)
   Genes: G-55023

816. _RXN_9226
   2-[(2E,6E,10E,14E,18E,22E)-3,7,11,15,19,23,27-heptamethyloctacosa-2,6,10,14,18,22,26-heptaen-1-yl]-6-methoxyphenol + O2 + NADPH + H+ -> 2-[(2E,6E,10E,14E,18E,22E)-3,7,11,15,19,23,27-heptamethyloctacosa-2,6,10,14,18,22,26-heptaen-1-yl]-6-methoxybenzene-1,4-diol + H2O + NADP+  (cytosol)

817. _SAMDECARB_RXN
   (S)-S-adenosyl-L-methionine + H+ -> CO2 + S-Adenosylmethioninamine  (cytosol)
   Genes: G-8991 or HS04667 or YOL052C or EG10962

818. _SPERMIDINESYN_RXN
   Putrescine + S-Adenosylmethioninamine <-> H+ + Spermidine + 5-Methylthioadenosine  (cytosol)
   Genes: G-275 or HS04027 or YPR069C or EG10963

819. _RXN0_5217
   1,5-Diaminopentane + S-Adenosylmethioninamine <-> H+ + N-3-aminopropyl-1,5-diaminopentane + 5-Methylthioadenosine  (cytosol)
   Genes: EG10963

820. _ASPARTATEKIN_RXN
   1-deoxy-1-(N6-lysino)-D-fructose + ATP -> 4-Phospho-L-aspartate + ADP  (cytosol)
   Genes: G-55014 or G-4962 or G-4961 or G-5062 or G-5061 or G-5063 or AT3G02020 or G-58240 or BSU16760 or EG10590 or EG10998 or EG10550

821. _ASPARTATE_SEMIALDEHYDE_DEHYDROGENASE_RXN
   4-Phospho-L-aspartate + NADPH + H+ <-> L-Aspartate 4-semialdehyde + Phosphate + NADP+  (cytosol)
   Genes: G-55013 or G-5064 or AT1G14810 or G-12137 or G-58241 or EG10088

822. _RXN_11565
   L-Aspartate 4-semialdehyde + 1,3-DIAMINOPROPANE + NADPH + H+ -> (2S)-2-ammonio-4-[(3-ammoniopropyl)ammonio]butanoate + NADP+ + H2O  (cytosol)
   Genes: G-12133 or G-55123

823. _RXN_9380
   H+ + (2S)-2-ammonio-4-[(3-ammoniopropyl)ammonio]butanoate -> 1,7-diamino-4-azaheptane + CO2  (cytosol)
   Genes: G-10629 or G-12134 or G-12136

824. _HOMOSERDEHYDROG_RXN
   L-Aspartate 4-semialdehyde + NADH + H+ <-> L-Homoserine + NAD+  (cytosol)
   Genes: EG10590 or EG10998

825. _HOMOSERKIN_RXN
   L-Homoserine + ATP -> H+ + O-Phospho-L-homoserine + ADP  (cytosol)
   Genes: G-80660 or G-1361 or G-11197 or EG10999

826. _THRESYN_RXN
   O-Phospho-L-homoserine + H2O -> Phosphate + L-Threonine  (cytosol)
   Genes: G-11198 or EG11000

827. _RXN_15122
   L-Threonine -> (2Z)-2-aminobut-2-enoic acid + H2O + H+  (cytosol)
   Genes: HS05952 or HS06616 or EG10990 or EG10493

828. _RXN_15121
   (2Z)-2-aminobut-2-enoic acid -> 2-iminiobutanoate  (cytosol)
   Genes: HS05952 or HS06616 or EG10990 or EG10493 or G-44600 or G-6564 or YAL012W or EG10582 or HS04050

829. _RXN_15123
   2-iminiobutanoate + H2O + H+ -> 2-Oxobutanoate + Ammonia  (cytosol)
   Genes: STM4458

830. _THREONINE__TRNA_LIGASE_RXN
   TRNA(Thr) + L-Threonine + ATP <-> L-Threonyl-tRNA(Thr) + Diphosphate + AMP  (cytosol)
   Genes: EG11001

831. _RXN_8626
   L-Threonine + ATP <-> L-Threonine O-3-phosphate + ADP + H+  (cytosol)
   Genes: G-80557 or G-80556 or G-10070

832. _41181_RXN
   L-Threonine O-3-phosphate + H+ -> D-1-Aminopropan-2-ol O-phosphate + CO2  (cytosol)
   Genes: G-9854 or G-500 or G-80556

833. _THREODEHYD_RXN
   L-Threonine + NAD+ <-> L-2-Amino-3-oxobutanoate + NADH + H+  (cytosol)
   Genes: EG12293 or EG10993

834. _THREOSPON_RXN
   L-2-Amino-3-oxobutanoate + H+ -> Aminoacetone + CO2  (cytosol)

835. _AMACETOXID_RXN
   Aminoacetone + H2O + O2 -> Methylglyoxal + Ammonia + Hydrogen peroxide  (cytosol)
   Genes: EG13139

836. _RXN0_4281
   H+ + Methylglyoxal + NADPH <-> Acetol + NADP+  (cytosol)
   Genes: HS01502 or AT1G54870 or AT3G04000 or AT2G24190 or AT2G37770 or AT2G37760 or EG11648 or G7564 or G7558 or G7565 or G6967

837. _RXN_8632
   Acetol + NADH + H+ <-> (S)-Propane-1,2-diol + NAD+  (cytosol)
   Genes: HS01502 or EG11904

838. _PROPANEDIOL_DEHYDRATASE_RXN
   (S)-Propane-1,2-diol -> Propanal + H2O  (cytosol)
   Genes: G-80415 or STM2040 or STM2041 or STM2042

839. _L_ASPARTATE_OXID_RXN
   1-deoxy-1-(N6-lysino)-D-fructose + O2 -> H+ + Iminoaspartate + Hydrogen peroxide  (cytosol)
   Genes: AT5G14760 or EG10631

840. _QUINOLINATE_SYNTHA_RXN
   Dihydroxyacetone phosphate + Iminoaspartate -> Phosphate + Quinolinate + 2 H2O  (cytosol)
   Genes: AT5G50210 or EG10630

841. _QUINOPRIBOTRANS_RXN
   2 H+ + 5-Phospho-alpha-D-ribose 1-diphosphate + Quinolinate -> CO2 + Nicotinate D-ribonucleotide + Diphosphate  (cytosol)
   Genes: YFR047C or G-9689 or G-9690 or AT2G01350 or HS02508 or EG11546

842. _ASPARTATE__TRNA_LIGASE_RXN
   TRNA(Asp) + 1-deoxy-1-(N6-lysino)-D-fructose + ATP <-> L-Aspartyl-tRNA(Asp) + Diphosphate + AMP  (cytosol)
   Genes: G-10740 or G-10741 or EG10097

843. _ASPDECARBOX_RXN
   H+ + 1-deoxy-1-(N6-lysino)-D-fructose -> Beta-Alanine + CO2  (cytosol)
   Genes: G-9457 or EG11747

844. _ASNSYNA_RXN
   ATP + 1-deoxy-1-(N6-lysino)-D-fructose + Ammonia <-> Diphosphate + AMP + L-Asparagine + H+  (cytosol)
   Genes: EG10092 or EG10091

845. _ASPARAGINE__TRNA_LIGASE_RXN
   TRNA(Asn) + L-Asparagine + ATP <-> L-Asparaginyl-tRNA(Asn) + Diphosphate + AMP  (cytosol)
   Genes: G-10743 or EG10094

846. _RXN_15741
   (1S)-1,4-anhydro-1-(4-hydroxyphenyl)-5-O-phosphonato-D-ribitol + 1-deoxy-1-(N6-lysino)-D-fructose + ATP <-> 4-(beta-D-ribofuranosyl)-N-succinylaminobenzene 5'-phosphate + ADP + Phosphate + 2 H+  (cytosol)
   Genes: G-34505

847. _RXN_15742
   4-(beta-D-ribofuranosyl)-N-succinylaminobenzene 5'-phosphate <-> (1S)-1-(4-aminophenyl)-1,4-anhydro-5-O-phosphonato-D-ribitol + Fumarate  (cytosol)
   Genes: G-34506

848. _ASPARTATE_RACEMASE_RXN
   1-deoxy-1-(N6-lysino)-D-fructose <-> Asp D  (cytosol)
   Genes: G-11869

849. _TYROSINE__TRNA_LIGASE_RXN
   TRNA(Tyr) + L-Tyrosine + ATP <-> L-Tyrosyl-tRNA(Tyr) + Diphosphate + AMP  (cytosol)
   Genes: EG11043

850. _PHENYLALANINE__TRNA_LIGASE_RXN
   TRNA(Phe) + L-Phenylalanine + ATP <-> L-Phenylalanyl-tRNA(Phe) + Diphosphate + AMP  (cytosol)
   Genes: EG10710 or EG10709

851. _VALINE__TRNA_LIGASE_RXN
   TRNA(Val) + L-Valine + ATP <-> L-Valyl-tRNA(Val) + Diphosphate + AMP  (cytosol)
   Genes: EG11067

852. _RXN_13179
   O-Phospho-4-hydroxy-L-threonine + NAD+ <-> 1-Amino-3-(phosphohydroxy)propan-2-one + CO2 + NADH  (cytosol)
   Genes: EG10691

853. _DIAMINOPIMEPIM_RXN
   LL-2,6-Diaminoheptanedioate -> Meso-2,6-Diaminoheptanedioate  (cytosol)
   Genes: G-4881 or G-5086 or EG10209

854. _DIAMINOPIMDECARB_RXN
   Meso-2,6-Diaminoheptanedioate + H+ -> L-Lysine + CO2  (cytosol)
   Genes: G-5081 or AT3G14390 or AT5G11880 or EG10549

855. _LYSINE__TRNA_LIGASE_RXN
   L-Lysine + TRNA(Lys) + ATP <-> L-Lysine-tRNA (Lys) + Diphosphate + AMP  (cytosol)
   Genes: EG10553 or EG10552

856. _LYSDECARBOX_RXN
   L-Lysine + H+ -> 1,5-Diaminopentane + CO2  (cytosol)
   Genes: G-9554 or SCO2782 or G-11637 or G-11647 or G6094 or EG10131

857. _DIAMINOPIMELATE_DEHYDROGENASE_RXN
   (2S)-2-amino-6-oxoheptanedioic acid + Ammonia + NADPH + H+ <-> Meso-2,6-Diaminoheptanedioate + NADP+ + H2O  (cytosol)
   Genes: G-5087 or G-5101

858. _RXN_15004
   LysW-L-ornithine + H2O -> Ornithine + LysW-C-Terminal-L-Glutamate  (cytosol)
   Genes: G-17816

859. _ORNITHINE_RACEMASE_RXN
   Ornithine <-> Orn D  (cytosol)
   Genes: G-11574 or G-58279

860. _ORNMUTST_RXN
   Orn D <-> (2R,4S)-2,4-diaminopentanoate  (cytosol)
   Genes: G-9592 or G-9593

861. _24_DIAMINOPENTANOATE_DEHYDROGENASE_RXN
   (2R,4S)-2,4-diaminopentanoate + H2O + NAD+ <-> (2R)-2-amino-4-oxopentanoate + Ammonia + NADH + H+  (cytosol)
   Genes: G-11571

862. _AKPTHIOL_RXN
   CoA + (2R)-2-amino-4-oxopentanoate -> Acetyl-CoA + D-Alanine  (cytosol)
   Genes: G-11572 or G-11573

863. _DALADALALIG_RXN
   ATP + 2 D-Alanine <-> ADP + D-Alanyl-D-alanine + H+ + Phosphate  (cytosol)
   Genes: G185E-7236 or G-11847 or EG10214 or EG10213

864. _RXN0_5227
   CPD0-1082 + H2O <-> (2S,6R)-2-azaniumyl-6-{[(4R)-4-{[(2S)-2-azaniumylpropanoyl]amino}-4-carboxylatobutanoyl]amino}heptanedioate + D-Alanine  (cytosol)
   Genes: G-55110 or G7147 or G6621

865. _RXN_18014
   ATP + D-Alanine + D-alanine-carrier-protein <-> D-Ala-DltC + AMP + Diphosphate  (cytosol)
   Genes: G-44720 or G-44690 or BSU38500 or G-44671 or G-63040

866. _ORNDECARBOX_RXN
   H+ + Ornithine -> CO2 + Putrescine  (cytosol)
   Genes: G-19 or HS03935 or G-11436 or G-11437 or G-11438 or YKL184W or EG10964 or EG10961

867. _RXN0_5114
   O-Phospho-L-serine + H2O -> L-Serine + Phosphate  (cytosol)
   Genes: AT1G18640 or HS07370 or EG10727 or EG11934 or EG10945

868. _SERINE__TRNA_LIGASE_RXN
   TRNA(Ser) + L-Serine + ATP <-> L-Seryl-tRNA(Ser) + Diphosphate + AMP  (cytosol)
   Genes: G-11404 or EG10947

869. _RXN0_2382
   L-Serine + Indole -> L-Tryptophan + H2O  (cytosol)
   Genes: G-234 or G-2603 or G-2622 or AT5G54810 or AT5G38530 or EG11025

870. _TRYPTOPHAN__TRNA_LIGASE_RXN
   L-Tryptophan + TRNA(Trp) + ATP <-> AMP + Diphosphate + L-Tryptophanyl-tRNA(Trp)  (cytosol)
   Genes: EG11030

871. _RXN_8665
   L-Tryptophan + O2 -> L Formylkynurenine  (cytosol)
   Genes: HS05502 or HS07771 or YJR078W or G-5762 or G-44210

872. _ARYLFORMAMIDASE_RXN
   L Formylkynurenine + H2O -> L Kynurenine + Formate + H+  (cytosol)
   Genes: G-5761 or YJL060W or G-11450 or G-44209

873. _KYNURENINE_3_MONOOXYGENASE_RXN
   L Kynurenine + O2 + NADPH + H+ -> 3 Hydroxy L kynurenine + H2O + NADP+  (cytosol)
   Genes: YBL098W or HS04082 or G-44444

874. _3_HYDROXY_KYNURENINASE_RXN
   3 Hydroxy L kynurenine + H2O -> H+ + 3 Hydroxyanthranilate + L-Alanine  (cytosol)
   Genes: YLR231C or G-11454 or HS03952

875. _113116_RXN
   3 Hydroxyanthranilate + O2 -> (E,E)-2-amino-3-(3-oxoprop-1-enyl)but-2-enedioate  (cytosol)
   Genes: YJR025C or G-10161 or HS08749 or G-12004

876. _RXN_5721
   (E,E)-2-amino-3-(3-oxoprop-1-enyl)but-2-enedioate -> Quinolinate + H2O + H+  (cytosol)

877. _RXN_961
   D-Ribulose 1,5-bisphosphate + O2 -> 2-Phosphoglycolate + 3-Phospho-D-glycerate + 2 H+  (cytosol)
   Genes: AT5G38430 or AT1G67090 or AT5G38410 or ATCG00490 or AT5G38420 or G-526 or G-527

878. _GPH_RXN
   2-Phosphoglycolate + H2O -> Glycolate + Phosphate  (cytosol)
   Genes: AT5G47760 or AT5G36790 or AT5G36700 or EG10727 or EG11871

879. _RXN_969
   Glycolate + O2 -> Glyoxylate + Hydrogen peroxide  (cytosol)
   Genes: AT3G14420

880. _PRPPSYN_RXN
   D-Ribose 5-phosphate + ATP <-> H+ + 5-Phospho-alpha-D-ribose 1-diphosphate + AMP  (cytosol)
   Genes: G-157 or HS07410 or HS02317 or HS11931 or EG10774

881. _ATPPHOSPHORIBOSYLTRANS_RXN
   ATP + 5-Phospho-alpha-D-ribose 1-diphosphate -> 1-(5-Phosphoribosyl)-ATP + Diphosphate  (cytosol)
   Genes: G-216 or AT1G58080 or AT1G09795 or EG10449

882. _HISTPRATPHYD_RXN
   1-(5-Phosphoribosyl)-ATP + H2O <-> 1-(5-Phosphoribosyl)-AMP + Diphosphate + H+  (cytosol)
   Genes: G-80664 or G-217 or AT1G31860 or EG10451

883. _HISTCYCLOHYD_RXN
   1-(5-Phosphoribosyl)-AMP + H2O <-> 1-(5-Phosphoribosyl)-5-[(5-phosphoribosylamino)methylideneamino]imidazole-4-carboxamide  (cytosol)
   Genes: G-217 or AT1G31860 or EG10451

884. _PRIBFAICARPISOM_RXN
   1-(5-Phosphoribosyl)-5-[(5-phosphoribosylamino)methylideneamino]imidazole-4-carboxamide <-> 5-[(5-phospho-1-deoxyribulos-1-ylamino)methylideneamino]-1-(5-phosphoribosyl)imidazole-4-carboxamide  (cytosol)
   Genes: G-218 or AT2G36230 or EG10444

885. _OROPRIBTRANS_RXN
   5-Phospho-alpha-D-ribose 1-diphosphate + Orotate <-> Orotidine 5'-phosphate + Diphosphate  (cytosol)
   Genes: AT3G54470 or BSU15560 or YML106W or YMR271C or EG10808

886. _OROTPDECARB_RXN
   H+ + Orotidine 5'-phosphate -> CO2 + UMP  (cytosol)
   Genes: AT3G54470 or BSU15550 or YEL021W or EG10809

887. _URACIL_PRIBOSYLTRANS_RXN
   5-Phospho-alpha-D-ribose 1-diphosphate + Uracil -> Diphosphate + UMP  (cytosol)
   Genes: YHR128W or AT3G53900 or EG11332

888. _RXN_8124
   4-Hydroxybenzoate + 5-Phospho-alpha-D-ribose 1-diphosphate + H+ <-> (1S)-1,4-anhydro-1-(4-hydroxyphenyl)-5-O-phosphonato-D-ribitol + CO2 + Diphosphate  (cytosol)
   Genes: G-11117

889. _GLYC3PDEHYDROGBIOSYN_RXN
   Dihydroxyacetone phosphate + NADH + H+ <-> Glycerol 3-phosphate + NAD+  (cytosol)
   Genes: G-14980 or G-55147 or EG20091

890. _RXN_1381
   Acyl-CoA + Glycerol 3-phosphate <-> 1 Acyl sn glycerol 3 phosphate + CoA  (cytosol)
   Genes: YKR067W or G3O-4104 or AT5G60620 or HS04350 or EG10740

891. _RXN_1623
   Acyl-CoA + 1 Acyl sn glycerol 3 phosphate <-> a 1,2-diacyl-sn-glycerol 3-phosphate + CoA  (cytosol)
   Genes: LAT1 or G-9398 or HS00452 or HS09762 or HS09990 or HS08470 or HS08034 or YDL052C or EG11377

892. _1_ACYLGLYCEROL_3_P_ACYLTRANSFER_RXN
   Acyl-[acyl-carrier protein] + 1 Acyl sn glycerol 3 phosphate -> a 1,2-diacyl-sn-glycerol 3-phosphate + Acyl carrier protein  (cytosol)
   Genes: G-10763 or AT4G30580 or YDL052C or EG11377

893. _RXN_10462
   Acyl-[acyl-carrier protein] + Glycerol 3-phosphate -> 1 Acyl sn glycerol 3 phosphate + Acyl carrier protein  (cytosol)
   Genes: AT1G32200 or HS04350 or EG10740

894. _CHORISMATEMUT_RXN
   Chorismate -> Prephenate  (cytosol)
   Genes: G-279 or G-286 or AT3G29200 or AT5G10870 or AT1G69370 or G-12215 or EG11039 or EG10707

895. _PREPHENATEDEHYDRAT_RXN
   H+ + Prephenate -> 2-oxo-3-phenylpropanoate + H2O + CO2  (cytosol)
   Genes: G-287 or G-14927 or EG10707

896. _PREPHENATEDEHYDROG_RXN
   Prephenate + NAD+ -> 3-(4-Hydroxyphenyl)pyruvate + CO2 + NADH  (cytosol)
   Genes: G-16085 or EG11039

897. _ISOCHORSYN_RXN
   Chorismate <-> Isochorismate  (cytosol)
   Genes: AT1G74710 or G-1662 or G-10531 or G-10532 or VC0773 or G-11711 or G-11718 or EG12362 or EG10261

898. _ISOCHORMAT_RXN
   H2O + Isochorismate -> Pyruvate + 2,3-Dihydro-2,3-dihydroxybenzoate  (cytosol)
   Genes: G-10614 or VC0771 or EG10260

899. _DHBDEHYD_RXN
   2,3-Dihydro-2,3-dihydroxybenzoate + NAD+ -> 2,3-Dihydroxybenzoate + NADH + H+  (cytosol)
   Genes: G-10616 or VC0774 or EG10259

900. _CHORPYRLY_RXN
   Chorismate -> 4-Hydroxybenzoate + Pyruvate  (cytosol)
   Genes: G-17958 or G-34507 or G-44338 or G185E-7203 or G-55295 or G-58116 or G-58118 or EG11369

901. _RXN_9222
   All-trans-Heptaprenyl diphosphate + 4-Hydroxybenzoate -> 3-[(2E,6E,10E,14E,18E,22E)-3,7,11,15,19,23,27-heptamethyloctacosa-2,6,10,14,18,22,26-heptaen-1-yl]-4-hydroxybenzoic acid + Diphosphate  (cytosol)

902. _RXN_9223
   H+ + 3-[(2E,6E,10E,14E,18E,22E)-3,7,11,15,19,23,27-heptamethyloctacosa-2,6,10,14,18,22,26-heptaen-1-yl]-4-hydroxybenzoic acid -> 2-[(2E,6E,10E,14E,18E,22E)-3,7,11,15,19,23,27-heptamethyloctacosa-2,6,10,14,18,22,26-heptaen-1-yl]phenol + CO2  (cytosol)

903. _RXN_9224
   2-[(2E,6E,10E,14E,18E,22E)-3,7,11,15,19,23,27-heptamethyloctacosa-2,6,10,14,18,22,26-heptaen-1-yl]phenol + O2 + NADPH + H+ -> 2-heptaprenyl-6-hydroxyphenol + H2O + NADP+  (cytosol)

904. _25139_RXN
   (2E,6E,10E,14E,18E,22E,26E,30E)-3,7,11,15,19,23,27,31,35-nonamethylhexatriaconta-2,6,10,14,18,22,26,30,34-nonaen-1-yl trihydrogen diphosphate + 4-Hydroxybenzoate -> 3-nonaprenyl-4-hydroxybenzoic acid + Diphosphate  (cytosol)
   Genes: G-10583 or AT4G23660 or G-14898

905. _RXN_9238
   3-nonaprenyl-4-hydroxybenzoic acid + H+ -> 2-[(2E,6E,10E,14E,18E,22E,26E,30E)-3,7,11,15,19,23,27,31,35-nonamethylhexatriaconta-2,6,10,14,18,22,26,30,34-nonaen-1-yl]phenol + CO2  (cytosol)

906. _RXN_9239
   2-[(2E,6E,10E,14E,18E,22E,26E,30E)-3,7,11,15,19,23,27,31,35-nonamethylhexatriaconta-2,6,10,14,18,22,26,30,34-nonaen-1-yl]phenol + O2 + NADPH + H+ -> 2-nonaprenyl-6-hydroxyphenol + H2O + NADP+  (cytosol)
   Genes: G-55023

907. _RXN_9230
   All trans Decaprenyl diphosphate + 4-Hydroxybenzoate -> 3-Decaprenyl-4-hydroxybenzoate + Diphosphate  (cytosol)
   Genes: HS10617 or G-55025 or HS04454

908. _RXN_9231
   H+ + 3-Decaprenyl-4-hydroxybenzoate -> 2-[(2E,6E,10E,14E,18E,22E,26E,30E,34E)-3,7,11,15,19,23,27,31,35,39-decamethyltetraconta-2,6,10,14,18,22,26,30,34,38-decaen-1-yl]phenol + CO2  (cytosol)
   Genes: G-55026

909. _RXN_9232
   2-[(2E,6E,10E,14E,18E,22E,26E,30E,34E)-3,7,11,15,19,23,27,31,35,39-decamethyltetraconta-2,6,10,14,18,22,26,30,34,38-decaen-1-yl]phenol + O2 + NADPH + H+ -> 2-decaprenyl-6-hydroxyphenol + H2O + NADP+  (cytosol)
   Genes: G-55029

910. _2739_RXN
   Hpr-Histidine + Phosphoenolpyruvate -> Pyruvate + Hpr-pi-phospho-L-histidines  (cytosol)
   Genes: EG10789

911. _12113_RXN
   3-Phospho-D-glyceroyl phosphate + NADPH + H+ -> Glyceraldehyde 3-phosphate + Phosphate + NADP+  (cytosol)
   Genes: AT3G26650

912. _RXN0_6575
   H+ + 6-carboxy-5,6,7,8-tetrahydropterin -> 7-deaza-7-carboxyguanine + Ammonia  (cytosol)
   Genes: BSU13740

913. _RXN_12093
   7-deaza-7-carboxyguanine + Ammonia + ATP <-> H+ + 7-cyano-7-carbaguanine + ADP + Phosphate + H2O  (cytosol)
   Genes: BSU13720 or G6245

914. _RXN0_4022
   7-cyano-7-carbaguanine + 2 NADPH + 3 H+ <-> 7-aminomethyl-7-deazaguanine + 2 NADP+  (cytosol)
   Genes: G7452

915. _RXN_7746
   H+ + (2S)-2-methyl-3-oxobutanedioic acid -> 2-Oxobutanoate + CO2  (cytosol)

916. _41186_RXN
   H+ + L-2,4-Diaminobutanoate -> 1,3-DIAMINOPROPANE + CO2  (cytosol)
   Genes: G-11912 or G-9 or G-12135 or G-58272

917. _SPONTPRO_RXN
   L-Glutamate 5-semialdehyde <-> H+ + H2O + (2S)-3,4-dihydro-2H-pyrrole-2-carboxylate  (cytosol)

918. _PYRROLINECARBREDUCT_RXN
   (2S)-3,4-dihydro-2H-pyrrole-2-carboxylate + NADH + 2 H+ -> L-Proline + NAD+  (cytosol)
   Genes: G-319 or G-80522 or HS06848 or YER023W or EG10769

919. _4_HYDROXYBUTYRATE_DEHYDROGENASE_RXN
   Succinic semialdehyde + NADH + H+ -> Gamma-hydroxybutyrate + NAD+  (cytosol)
   Genes: G-10251 or G-10272 or EG11847

920. _SUCCINATE_SEMIALDEHYDE_DEHYDROGENASE_RXN
   NAD+ + Succinic semialdehyde + H2O -> NADH + 2 H+ + Succinate  (cytosol)
   Genes: AT1G79440 or HS03550 or G-11940 or G-58243 or EG10036 or G6811

921. _SUCCDIAMINOPIMDESUCC_RXN
   H2O + N-Succinyl-LL-2,6-diaminoheptanedioate -> LL-2,6-Diaminoheptanedioate + Succinate  (cytosol)
   Genes: G-4921 or EG10208

922. _RXN_4821
   H+ + (2S)-2,3,4,5-tetrahydropyridine-2,6-dicarboxylate + H2O -> (2S)-2-amino-6-oxoheptanedioic acid  (cytosol)

923. _MALIC_NADP_RXN
   L-Malate + NADP+ -> Pyruvate + CO2 + NADPH  (cytosol)
   Genes: G7293 or me1

924. _MALATE__COA_LIGASE_RXN
   L-Malate + CoA + ATP <-> Phosphate + (3S)-3-Carboxy-3-hydroxypropanoyl-CoA + ADP  (cytosol)
   Genes: G-3284 or G-3285

925. _44125_RXN
   L-Cysteate + H2O -> Sulfite + Pyruvate + Ammonia + H+  (cytosol)
   Genes: G-12196 or G-12230

926. _R231_RXN
   H+ + 3spyr -> 2-sulfoacetaldehyde + CO2  (cytosol)
   Genes: G-1626 or G-1625 or G-12226 or G-12227 or G-12233

927. _RXN1G_288
   C78-alpha-mycolate-pks13 + CPD1G-69 <-> 6-O-mycolyl-beta-D-mannopyranosyl-1-phosphoheptaprenol + PKS13  (cytosol)
   Genes: G185E-8098

928. _RXN1G_807
   6-O-mycolyl-beta-D-mannopyranosyl-1-phosphoheptaprenol + Alpha,alpha'-Trehalose 6-phosphate <-> 6'-O-mycolyltrehalose-6'phosphate + CPD1G-69  (cytosol)
   Genes: G185E-5399